Glycerophospholipid metabolism in an organism or community that the file does not name
Subsystem of iCTB278 (ssbio/c_trachomatis), a genome-scale metabolic model of an organism or community that the file does not name. It holds 49 reactions and 10 genes.
The model file names no subsystems; reactions are grouped by the subsystem or pathway that their identifiers have in BiGG, VMH, KEGG or MetaCyc, so a group may be only a fragment of its pathway.

1. 2-acyl-glycerophospho-glycerol acyltransferase (n-C18:1) (rxn07966_c0), EC 2.3.1.40
   ATP + octadecenoate + 2-Acyl-sn-glycero-3-phosphoglycerol octadec-11-enoyl → PPi + AMP + H+ + Phosphatidylglycerol dioctadec-11-enoyl  (cytosol)
   Genes: CTL0145
   MetaNetX MNXR135710

2. 2-acyl-glycerophospho-ethanolamine acyltransferase (n-C14:1) (rxn07948_c0), EC 2.3.1.40
   ATP + tetradecenoate + 2-Acyl-sn-glycero-3-phosphoethanolamine tetradec-7-enoyl → PPi + AMP + H+ + phosphatidylethanolamine ditetradec-7-enoyl  (cytosol)
   Genes: CTL0145
   MetaNetX MNXR135694

3. CDP-diacylglycerol synthetase (n-C14:1) (rxn08308_c0), EC 2.7.7.41
   CTP + 1,2-ditetradec-7-enoyl-sn-glycerol 3-phosphate → PPi + H+ + CDP-1,2-ditetradec-7-enoylglycerol  (cytosol)
   Genes: CTL0711
   MetaNetX MNXR97156

4. Phosphatidylglycerol synthase (n-C14:1) (rxn09110_c0), EC 2.7.8.5
   Glycerol-3-phosphate + CDP-1,2-ditetradec-7-enoylglycerol ⇌ CMP + Phosphatidylglycerophosphate ditetradec-7-enoyl  (cytosol)
   Genes: CTL0166
   MetaNetX MNXR135939

5. Phosphatidylserine syntase (n-C14:1) (rxn09207_c0), EC 2.7.8.8
   L-Serine + CDP-1,2-ditetradec-7-enoylglycerol → CMP + 2 H+ + phosphatidylserine ditetradec-7-enoyl  (cytosol)
   Genes: CTL0198
   MetaNetX MNXR135987

6. Phosphatidylserine decarboxylase (n-C14:1) (rxn09199_c0), EC 4.1.1.65
   2 H+ + phosphatidylserine ditetradec-7-enoyl → CO2 + phosphatidylethanolamine ditetradec-7-enoyl  (cytosol)
   Genes: CTL0068
   MetaNetX MNXR135982

7. 2-acyl-glycerophospho-ethanolamine acyltransferase (n-C18:0) (rxn07951_c0), EC 2.3.1.40
   ATP + ocdca + 2-Acyl-sn-glycero-3-phosphoethanolamine (n-C18:0) → PPi + AMP + H+ + phosphatidylethanolamine dioctadecanoyl  (cytosol)
   Genes: CTL0145
   MetaNetX MNXR94762

8. 2-acyl-glycerophospho-glycerol acyltransferase (n-C18:0) (rxn07965_c0), EC 2.3.1.40
   ATP + ocdca + 2-Acyl-sn-glycero-3-phosphoglycerol octadecanoyl → PPi + AMP + H+ + Phosphatidylglycerol dioctadecanoyl  (cytosol)
   Genes: CTL0145
   MetaNetX MNXR135709

9. sn-Glycerol-3-phosphate:NADP+ 2-oxidoreductase (rxn00612_c0), EC 1.1.1.94
   NADP + Glycerol-3-phosphate ⇌ NADPH + H+ + Glycerone-phosphate  (cytosol)
   Genes: CTL0083
   Rhea 11098, 11099; KEGG R00844; MetaNetX MNXR99877

10. sn-Glycerol-3-phosphate:NAD+ 2-oxidoreductase (rxn00611_c0), EC 1.1.1.8, 1.1.1.94
   NAD + Glycerol-3-phosphate ⇌ NADH + H+ + Glycerone-phosphate  (cytosol)
   Genes: CTL0083
   Rhea 11095; KEGG R00842; MetaNetX MNXR99876

11. glycerol-3-phosphate acyltransferase (C18:0) (rxn08551_c0), EC 2.3.1.15
   H+ + Glycerol-3-phosphate + Octadecanoyl-ACP → ACP + 1-octadecanoyl-sn-glycerol 3-phosphate  (cytosol)
   Genes: CTL0176
   MetaNetX MNXR135829

12. 2-acyl-glycerophospho-glycerol acyltransferase (n-C16:1) (rxn07964_c0), EC 2.3.1.40
   ATP + hexadecenoate + 2-Acyl-sn-glycero-3-phosphoglycerol hexadec-9-enoyl → PPi + AMP + H+ + Phosphatidylglycerol dihexadec-9-enoyl  (cytosol)
   Genes: CTL0145
   MetaNetX MNXR135708

13. CDP-diacylglycerol synthetase (n-C12:0) (rxn08306_c0), EC 2.7.7.41
   CTP + 1,2-didodecanoyl-sn-glycerol 3-phosphate → PPi + H+ + CDP-1,2-didodecanoylglycerol  (cytosol)
   Genes: CTL0711
   MetaNetX MNXR97154

14. Phosphatidylserine syntase (n-C12:0) (rxn09205_c0), EC 2.7.8.8
   L-Serine + CDP-1,2-didodecanoylglycerol → CMP + 2 H+ + phosphatidylserine didodecanoyl  (cytosol)
   Genes: CTL0198
   MetaNetX MNXR135985

15. Phosphatidylserine decarboxylase (n-C12:0) (rxn09197_c0), EC 4.1.1.65
   2 H+ + phosphatidylserine didodecanoyl → CO2 + phosphatidylethanolamine didodecanoyl  (cytosol)
   Genes: CTL0068
   MetaNetX MNXR135980

16. Phosphatidylglycerol synthase (n-C12:0) (rxn09108_c0), EC 2.7.8.5
   Glycerol-3-phosphate + CDP-1,2-didodecanoylglycerol ⇌ CMP + Phosphatidylglycerophosphate didodecanoyl  (cytosol)
   Genes: CTL0166
   MetaNetX MNXR135937

17. glycerol-3-phosphate acyltransferase (C12:0) (rxn08546_c0), EC 2.3.1.15
   Glycerol-3-phosphate + Dodecanoyl-ACP → ACP + 1-dodecanoyl-sn-glycerol 3-phosphate  (cytosol)
   Genes: CTL0175 or CTL0488
   MetaNetX MNXR135825

18. 2-acyl-glycerophospho-glycerol acyltransferase (n-C16:0) (rxn07963_c0), EC 2.3.1.40
   ATP + Palmitate + 2-Acyl-sn-glycero-3-phosphoglycerol hexadecanoyl → PPi + AMP + H+ + Phosphatidylglycerol dihexadecanoyl  (cytosol)
   Genes: CTL0145
   MetaNetX MNXR135707

19. CDP-diacylglycerol synthetase (n-C16:1) (rxn08310_c0), EC 2.7.7.41
   CTP + 1,2-dihexadec-9-enoyl-sn-glycerol 3-phosphate → PPi + H+ + CDP-1,2-dihexadec-9-enoylglycerol  (cytosol)
   Genes: CTL0711
   MetaNetX MNXR97159

20. Phosphatidylserine syntase (n-C16:1) (rxn09209_c0), EC 2.7.8.8
   L-Serine + CDP-1,2-dihexadec-9-enoylglycerol → CMP + 2 H+ + phosphatidylserine dihexadec-9-enoyl  (cytosol)
   Genes: CTL0198
   MetaNetX MNXR135988

21. Phosphatidylserine decarboxylase (n-C16:1) (rxn09201_c0), EC 4.1.1.65
   2 H+ + phosphatidylserine dihexadec-9-enoyl → CO2 + phosphatidylethanolamine dihexadec-9enoyl  (cytosol)
   Genes: CTL0068
   MetaNetX MNXR135983

22. Phosphatidylglycerol synthase (n-C16:1) (rxn09112_c0), EC 2.7.8.5
   Glycerol-3-phosphate + CDP-1,2-dihexadec-9-enoylglycerol ⇌ CMP + Phosphatidylglycerophosphate dihexadec-9-enoyl  (cytosol)
   Genes: CTL0166
   MetaNetX MNXR102594

23. 2-acyl-glycerophospho-ethanolamine acyltransferase (n-C16:0) (rxn07949_c0), EC 2.3.1.40
   ATP + Palmitate + 2-Acyl-sn-glycero-3-phosphoethanolamine (n-C16:0) → PPi + AMP + H+ + phosphatidylethanolamine dihexadecanoyl  (cytosol)
   Genes: CTL0145
   MetaNetX MNXR94760

24. glycerol-3-phosphate acyltransferase (C14:0) (rxn08547_c0), EC 2.3.1.15
   Glycerol-3-phosphate + Myristoyl-ACP → ACP + 1-tetradecanoyl-sn-glycerol 3-phosphate  (cytosol)
   Genes: CTL0176
   MetaNetX MNXR120583

25. 1-tetradecanoyl-sn-glycerol 3-phosphate O-acyltransferase (n-C14:0) (rxn08084_c0), EC 2.3.1.51
   H+ + Myristoyl-ACP + 1-tetradecanoyl-sn-glycerol 3-phosphate → ACP + 1,2-ditetradecanoyl-sn-glycerol 3-phosphate  (cytosol)
   Genes: CTL0713
   MetaNetX MNXR120588

26. CDP-diacylglycerol synthetase (n-C14:0) (rxn08307_c0), EC 2.7.7.41
   CTP + 1,2-ditetradecanoyl-sn-glycerol 3-phosphate → PPi + H+ + CDP-1,2-ditetradecanoylglycerol  (cytosol)
   Genes: CTL0711
   MetaNetX MNXR97155

27. Phosphatidylserine syntase (n-C14:0) (rxn09206_c0), EC 2.7.8.8
   L-Serine + CDP-1,2-ditetradecanoylglycerol → CMP + 2 H+ + phosphatidylserine ditetradecanoyl  (cytosol)
   Genes: CTL0198
   MetaNetX MNXR135986

28. Phosphatidylserine decarboxylase (n-C14:0) (rxn09198_c0), EC 4.1.1.65
   2 H+ + phosphatidylserine ditetradecanoyl → CO2 + phosphatidylethanolamine ditetradecanoyl  (cytosol)
   Genes: CTL0068
   MetaNetX MNXR135981

29. Phosphatidylglycerol synthase (n-C14:0) (rxn09109_c0), EC 2.7.8.5
   Glycerol-3-phosphate + CDP-1,2-ditetradecanoylglycerol ⇌ CMP + Phosphatidylglycerophosphate ditetradecanoyl  (cytosol)
   Genes: CTL0166
   MetaNetX MNXR135938

30. glycerol-3-phosphate acyltransferase (C18:1) (rxn08552_c0), EC 2.3.1.15
   2 H+ + Glycerol-3-phosphate + Octadecenoyl-ACP → ACP + 1-octadec-11-enoyl-sn-glycerol 3-phosphate  (cytosol)
   Genes: CTL0176
   MetaNetX MNXR135830

31. 1-octadec-7-enoyl-sn-glycerol 3-phosphate O-acyltransferase (n-C18:1) (rxn08089_c0), EC 2.3.1.51
   H+ + Octadecenoyl-ACP + 1-octadec-11-enoyl-sn-glycerol 3-phosphate → ACP + 1,2-dioctadec-11-enoyl-sn-glycerol 3-phosphate  (cytosol)
   Genes: CTL0713
   MetaNetX MNXR135729

32. CDP-diacylglycerol synthetase (n-C18:1) (rxn08312_c0), EC 2.7.7.41
   CTP + 1,2-dioctadec-11-enoyl-sn-glycerol 3-phosphate → PPi + H+ + CDP-1,2-dioctadec-11-enoylglycerol  (cytosol)
   Genes: CTL0711
   MetaNetX MNXR97161

33. Phosphatidylglycerol synthase (n-C18:1) (rxn09114_c0), EC 2.7.8.5
   Glycerol-3-phosphate + CDP-1,2-dioctadec-11-enoylglycerol ⇌ CMP + Phosphatidylglycerophosphate dioctadec-11-enoyl  (cytosol)
   Genes: CTL0166
   MetaNetX MNXR135940

34. Phosphatidylserine syntase (n-C18:1) (rxn09211_c0), EC 2.7.8.8
   L-Serine + CDP-1,2-dioctadec-11-enoylglycerol → CMP + 2 H+ + phosphatidylserine dioctadec-11-enoyl  (cytosol)
   Genes: CTL0198
   MetaNetX MNXR135989

35. Phosphatidylserine decarboxylase (n-C18:1) (rxn09203_c0), EC 4.1.1.65
   2 H+ + phosphatidylserine dioctadec-11-enoyl → CO2 + phosphatidylethanolamine dioctadec-11-enoyl  (cytosol)
   Genes: CTL0068
   MetaNetX MNXR135984

36. CDP-diacylglycerol synthetase (n-C16:0) (rxn08309_c0), EC 2.7.7.41
   CTP + 1,2-dihexadecanoyl-sn-glycerol 3-phosphate → PPi + H+ + CDP-1,2-dihexadecanoylglycerol  (cytosol)
   Genes: CTL0711
   MetaNetX MNXR97157

37. Phosphatidylglycerol synthase (n-C16:0) (rxn09111_c0), EC 2.7.8.5
   Glycerol-3-phosphate + CDP-1,2-dihexadecanoylglycerol ⇌ CMP + Phosphatidylglycerophosphate dihexadecanoyl  (cytosol)
   Genes: CTL0166
   MetaNetX MNXR102592

38. Phosphatidylserine syntase (n-C16:0) (rxn09208_c0), EC 2.7.8.8
   L-Serine + CDP-1,2-dihexadecanoylglycerol → CMP + 2 H+ + phosphatidylserine dihexadecanoyl  (cytosol)
   Genes: CTL0198
   MetaNetX MNXR103269

39. Phosphatidylserine decarboxylase (n-C16:0) (rxn09200_c0), EC 4.1.1.65
   2 H+ + phosphatidylserine dihexadecanoyl → CO2 + phosphatidylethanolamine dihexadecanoyl  (cytosol)
   Genes: CTL0068
   MetaNetX MNXR103232

40. 2-acyl-glycerophospho-ethanolamine acyltransferase (n-C18:1) (rxn07952_c0), EC 2.3.1.40
   ATP + octadecenoate + 2-Acyl-sn-glycero-3-phosphoethanolamine octadec-11-enoyl → PPi + AMP + H+ + phosphatidylethanolamine dioctadec-11-enoyl  (cytosol)
   Genes: CTL0145
   MetaNetX MNXR135696

41. glycerol-3-phosphate acyltransferase (C14:1) (rxn08548_c0), EC 2.3.1.15
   2 H+ + Glycerol-3-phosphate + Tetradecenoyl-ACP → ACP + 1-tetradec-7-enoyl-sn-glycerol 3-phosphate  (cytosol)
   Genes: CTL0176 or CTL0488
   MetaNetX MNXR135826

42. glycerol-3-phosphate acyltransferase (C16:1) (rxn08550_c0), EC 2.3.1.15
   2 H+ + Glycerol-3-phosphate + Hexadecenoyl-ACP → ACP + 1-hexadec-9-enoyl-sn-glycerol 3-phosphate  (cytosol)
   Genes: CTL0176
   MetaNetX MNXR135828

43. glycerol-3-phosphate acyltransferase (C16:0) (rxn08549_c0), EC 2.3.1.15
   2 H+ + Glycerol-3-phosphate + Palmitoyl-ACP → ACP + 1-hexadecanoyl-sn-glycerol 3-phosphate  (cytosol)
   Genes: CTL0176 or CTL0488
   MetaNetX MNXR135827

44. diacylglycerol kinase (n-C18:0) (rxn08299_c0), EC 2.7.1.107
   ATP + 1,2-Diacyl-sn-glycerol dioctadecanoyl → ADP + 1,2-dioctadecanoyl-sn-glycerol 3-phosphate  (cytosol)
   MetaNetX MNXR135770

45. CDP-diacylglycerol synthetase (n-C18:0) (rxn08311_c0), EC 2.7.7.41
   CTP + 1,2-dioctadecanoyl-sn-glycerol 3-phosphate → PPi + H+ + CDP-1,2-dioctadecanoylglycerol  (cytosol)
   Genes: CTL0711
   MetaNetX MNXR97160

46. Phosphatidylserine syntase (n-C18:0) (rxn09210_c0), EC 2.7.8.8
   L-Serine + CDP-1,2-dioctadecanoylglycerol → CMP + 2 H+ + phosphatidylserine dioctadecanoyl  (cytosol)
   Genes: CTL0198
   MetaNetX MNXR103271

47. Phosphatidylserine decarboxylase (n-C18:0) (rxn09202_c0), EC 4.1.1.65
   2 H+ + phosphatidylserine dioctadecanoyl → CO2 + phosphatidylethanolamine dioctadecanoyl  (cytosol)
   Genes: CTL0068
   MetaNetX MNXR103234

48. Phosphatidylglycerol synthase (n-C18:0) (rxn09113_c0), EC 2.7.8.5
   Glycerol-3-phosphate + CDP-1,2-dioctadecanoylglycerol ⇌ CMP + Phosphatidylglycerophosphate dioctadecanoyl  (cytosol)
   Genes: CTL0166
   MetaNetX MNXR102595

49. phosphatidylglycerol phosphate phosphatase (n-C18:0) (rxn09106_c0), EC 3.1.3.27
   H2O + Phosphatidylglycerophosphate dioctadecanoyl → Phosphate + H+ + Phosphatidylglycerol dioctadecanoyl  (cytosol)
   MetaNetX MNXR102566